One subsystem of 997873.77 (emmamglass/PATHGENN), a genome-scale metabolic model of Bacteroides caccae CL03T12C61: 11 reactions and 12 genes.
The model file names no subsystems; reactions are grouped by the subsystem or pathway that their identifiers have in BiGG, VMH, KEGG or MetaCyc, so a group may be only a fragment of its pathway.
Identifiers like caby:Cabys_1887 are KEGG genes, often of other species, which seem to stand in for this genome's matching genes.

1. Propionyl-Coa Carboxylase, EC 6.4.1.3
   Propionyl-CoA + H2CO3 + ATP → D-methylmalonyl-CoA + ADP + Phosphate + H+  (cytosol)
   Genes: caby:Cabys_1887 or bcac:CGC64_15555 or bcac:CGC64_17635

2. Methylmalonyl-Coa Epimerase, EC 5.1.99.1
   L-methylmalonyl-CoA ⇌ D-methylmalonyl-CoA  (cytosol)
   Genes: bth:BT_1685

3. Isovaleryl-Coa Dehydrogenase, EC 1.3.8.4, 1.3.99.10, 1.3.99.3
   Isovaleryl-CoA + FAD ⇌ Dimethylacryloyl-CoA + FADH2  (cytosol)
   Genes: dml:Dmul_11600 or laj:A0128_11770

4. (R)-Methylmalonyl-Coa Coa-Carbonylmutase, EC 5.4.99.2
   L-methylmalonyl-CoA ⇌ Succinyl-CoA  (cytosol)
   Genes: bcac:CGC64_18345 or bcac:CGC64_18340

5. Valine Transaminase, EC 2.6.1.42, 2.6.1.6
   L-Valine + 2-Oxoglutarate ⇌ L-Glutamate + 3-Methyl-2-oxobutanoate  (cytosol)
   Genes: bcac:CGC64_06200 or boa:Bovatus_01124

6. Isoleucine Transaminase, EC 2.6.1.42
   L-Isoleucine + 2-Oxoglutarate ⇌ L-Glutamate + 3MOP  (cytosol)
   Genes: bcac:CGC64_06200 or boa:Bovatus_01124

7. BRANCHED-CHAINAMINOTRANSFERLEU-RXN, EC 2.6.1.42, 2.6.1.6, 2.6.1.67
   L-Leucine + 2-Oxoglutarate ⇌ L-Glutamate + 4MOP  (cytosol)
   Genes: bcac:CGC64_06200 or boa:Bovatus_01124

8. 3-methyl-2-oxobutanoate dehydrogenase, 4-Methyl-2-oxopentanoate transforming, EC 1.2.4.4
   4MOP + TPP + H+ ⇌ 3-Methyl-1-hydroxybutyl-TPP + CO2  (cytosol)
   Genes: bcac:CGC64_10220 or sta:STHERM_c19760

9. 3-methyl-2-oxobutanoate dehydrogenase, 3-Methyl-2-oxopentanoate transforming, EC 1.2.4.4
   3MOP + TPP + H+ ⇌ 2-Methyl-1-hydroxybutyl-TPP + CO2  (cytosol)
   Genes: bcac:CGC64_10220 or sta:STHERM_c19760

10. 3-methyl-2-oxobutanoate dehydrogenase, EC 1.2.4.4
   TPP + H+ + 3-Methyl-2-oxobutanoate ⇌ CO2 + 2-Methyl-1-hydroxypropyl-TPP  (cytosol)
   Genes: bcac:CGC64_10220 or sta:STHERM_c19760

11. 3-methyl-2-oxobutanoate dehydrogenase, 2-Methyl-1-hydroxypropyl-ThPP transforming, EC 1.2.4.4
   2-Methyl-1-hydroxypropyl-TPP + Lipoamide ⇌ TPP + S-(2-Methylpropionyl)-dihydrolipoamide  (cytosol)
   Genes: bcac:CGC64_10220 or sta:STHERM_c19760

Subsystem: Valine, leucine and isoleucine degradation